One subsystem of AGORA 1.03 Lactobacillus rhamnosus LMS2-1, a genome-scale metabolic model of Lactobacillus rhamnosus LMS2-1: 10 reactions and 6 genes.

1. 2-Acetolactate pyruvate-lyase (carboxylating), EC 2.2.1.6
   (S)-2-Acetolactate + Thiamine diphosphate <-> Hydroxy ethyl Thiamin diphosphate + pyruvate  (cytosol)
   Genes: 525361.3.peg.2555

2. pyruvatethiamin diphosphate acetaldehydetransferase
   H+ + pyruvate + Thiamine diphosphate -> CO2 + Hydroxy ethyl Thiamin diphosphate  (cytosol)
   Genes: 525361.3.peg.2555 or (525361.3.peg.261 and 525361.3.peg.262)

3. Isoleucine Transaminase, EC 2.6.1.42
   2-Oxoglutarate + L-isoleucine <-> 3-methyl-2-oxopentanoate + L-glutamate(1-)  (cytosol)
   Genes: 525361.3.peg.2422

4. Leucine Transaminase, EC 2.6.1.42, 2.6.1.6, 2.6.1.67
   2-Oxoglutarate + L-leucine <-> 4-methyl-2-oxopentanoate + L-glutamate(1-)  (cytosol)
   Genes: 525361.3.peg.2422

5. Valine Transaminase, EC 2.6.1.42, 2.6.1.6
   2-Oxoglutarate + L-valine <-> 3-methyl-2-oxobutanoate + L-glutamate(1-)  (cytosol)
   Genes: 525361.3.peg.2422

6. Lipoamide synthase
   S-Acetyldihydrolipoamide + Thiamine diphosphate -> Hydroxy ethyl Thiamin diphosphate + lipoamide  (cytosol)
   Genes: 525361.3.peg.261 and 525361.3.peg.262

7. 2-Methylacetyl-CoA thiolase, EC 2.3.1.16, 2.3.1.9
   2-methylacetoacetyl-CoA(4-) + CoA -> Acetyl-CoA + Propanoyl-CoA  (cytosol)
   Genes: 525361.3.peg.780

8. methylmalonate-semialdehyde dehydrogenase, EC 1.2.1.27
   2-methyl-3-oxopropanoate + CoA + NAD+ -> CO2 + NADH + Propanoyl-CoA  (cytosol)
   Genes: 525361.3.peg.1308

9. methylmalonate-semialdehyde dehydrogenase (malonic semialdehyde), EC 1.2.1, 1.2.1.18, 1.2.1.27
   CoA + 3-oxopropanoate + NAD+ -> Acetyl-CoA + CO2 + NADH  (cytosol)
   Genes: 525361.3.peg.1308

10. 2-Oxo-4-methyl-3-carboxypentanoate decarboxylation, EC 1.1.1.85
   3-Carboxy-4-methyl-2-oxopentanoate + H+ -> 4-methyl-2-oxopentanoate + CO2  (cytosol)

Subsystem: Valine, leucine, and isoleucine metabolism